Phosphatidylcholine Biosynthesis PC(18:1(9Z)/20:3(8Z,11Z,14Z)) (SMP0086934, PW087953)

Organism: Rattus norvegicus
Category: Metabolic

Reactions and transport:
1. PS(18:1(9Z)/20:3(8Z,11Z,14Z)) => PE(18:1(9Z)/20:3(8Z,11Z,14Z)) + Carbon dioxide; enzyme: Phosphatidylserine decarboxylase proenzyme, mitochondrial (Pisd)
2. Transport: PE(18:1(9Z)/20:3(8Z,11Z,14Z)) [Endoplasmic Reticulum Membrane] => PE(18:1(9Z)/20:3(8Z,11Z,14Z)) [Mitochondrial membrane]
3. Transport: PE(18:1(9Z)/20:3(8Z,11Z,14Z)) [Mitochondrial Inner Membrane] => PE(18:1(9Z)/20:3(8Z,11Z,14Z)) [Mitochondrial membrane]
4. PE(18:1(9Z)/20:3(8Z,11Z,14Z)) + S-Adenosylmethionine => S-Adenosylhomocysteine + PE-NMe(18:1(9Z)/20:3(8Z,11Z,14Z)); enzyme: Phosphatidylethanolamine N-methyltransferase (Pemt)
5. PE-NMe(18:1(9Z)/20:3(8Z,11Z,14Z)) + S-Adenosylmethionine => S-Adenosylhomocysteine + PE-NMe2(18:1(9Z)/20:3(8Z,11Z,14Z)); enzyme: Phosphatidylethanolamine N-methyltransferase (Pemt); EC 2.1.1.71
6. PE-NMe2(18:1(9Z)/20:3(8Z,11Z,14Z)) + S-Adenosylmethionine => S-Adenosylhomocysteine + PC(18:1(9Z)/20:3(8Z,11Z,14Z)); enzyme: Phosphatidylethanolamine N-methyltransferase (Pemt); EC 2.1.1.71
7. Transport: PC(18:1(9Z)/20:3(8Z,11Z,14Z)) [Endoplasmic Reticulum Membrane] => PC(18:1(9Z)/20:3(8Z,11Z,14Z)) [Mitochondrial membrane]
8. Ethanolamine + Adenosine triphosphate => Adenosine diphosphate + Hydrogen Ion + O-Phosphoethanolamine; enzyme: Choline/ethanolamine kinase (Chka); EC 2.7.1.82
9. Cytidine triphosphate + O-Phosphoethanolamine => CDP-Ethanolamine + Pyrophosphate; enzyme: Ethanolamine-phosphate cytidylyltransferase (Pcyt2); EC 2.7.7.14
10. DG(18:1(9Z)/20:3(8Z,11Z,14Z)/0:0) + CDP-Ethanolamine => Cytidine monophosphate + PE(18:1(9Z)/20:3(8Z,11Z,14Z)); enzyme: Cholinephosphotransferase 1 (Chpt1)
11. Choline + Adenosine triphosphate => Adenosine diphosphate + Phosphorylcholine; enzyme: Choline/ethanolamine kinase (Chka)
12. Cytidine triphosphate + Phosphorylcholine => CDP-Choline + Pyrophosphate; enzyme: Choline-phosphate cytidylyltransferase (Pcyt1a); EC 2.7.7.15
13. DG(18:1(9Z)/20:3(8Z,11Z,14Z)/0:0) + CDP-Choline => Cytidine monophosphate + Hydrogen Ion + PC(18:1(9Z)/20:3(8Z,11Z,14Z)); enzyme: Cholinephosphotransferase 1 (Chpt1)

Proteins:
Phosphatidylethanolamine N-methyltransferase (Pemt, Q08388); Phosphatidylserine decarboxylase proenzyme, mitochondrial (Pisd, D3ZAW2); Choline-phosphate cytidylyltransferase A (Pcyt1a, P19836); Ethanolamine-phosphate cytidylyltransferase (Pcyt2, O88637); Choline kinase alpha (Chka, Q01134); Cholinephosphotransferase 1 (Chpt1, Q66H21)

Metabolites:
Adenosine diphosphate; Adenosine triphosphate; CDP-Choline; CDP-Ethanolamine; Carbon dioxide; Choline; Cytidine monophosphate; Cytidine triphosphate; DG(18:1(9Z)/20:3(8Z,11Z,14Z)/0:0); Ethanolamine; Hydrogen Ion; O-Phosphoethanolamine; PC(18:1(9Z)/20:3(8Z,11Z,14Z)); PE(18:1(9Z)/20:3(8Z,11Z,14Z)); PE-NMe(18:1(9Z)/20:3(8Z,11Z,14Z)); PE-NMe2(18:1(9Z)/20:3(8Z,11Z,14Z)); PS(18:1(9Z)/20:3(8Z,11Z,14Z)); Phosphorylcholine; Pyrophosphate; S-Adenosylhomocysteine; S-Adenosylmethionine

Description:
Phosphatidylcholines (PC) are a class of phospholipids that incorporate a phosphocholine headgroup into a diacylglycerol backbone. They are the most abundant phospholipid in eukaryotic cell membranes and has both structural and signalling roles. In eukaryotes, there exist two phosphatidylcholine biosynthesis pathways: the Kennedy pathway and the methylation pathway. The Kennedy pathway begins with the direct phosphorylation of free choline into phosphocholine followed by conversion into CDP-choline and subsequently phosphatidylcholine. It is the major synthesis route in animals. The methylation pathway involves the 3 successive methylations of phosphatidylethanolamine to form phosphatidylcholine. The first reaction of the Kennedy pathway involves the cytosol-localized enzyme choline/ethanolamine kinase catalyzing the conversion of choline into phosphocholine. Second, choline-phosphate cytidylyltransferase, localized to the endoplasmic reticulum membrane, catalyzes the conversion of phosphocholine to CDP-choline. Last, choline/ethanolaminephosphotransferase catalyzes phosphatidylcholine biosynthesis from CDP-choline. It requires either magnesium or manganese ions as cofactors. A parallel Kennedy pathway forms phosphatidylethanolamine from ethanolamine - the only difference being a different enzyme, ethanolamine-phosphate cytidylyltransferase, catalyzing the second step. Phosphatidylethanolamine is also synthesized from phosphatidylserine in the mitochondrial membrane by phosphatidylserine decarboxylase. Phosphatidylethanolamine funnels into the methylation pathway in which phosphatidylethanolamine N-methyltransferase (PEMT) then catalyzes three sequential N-methylation steps to convert phosphatidylethanolamine to phosphatidylcholine. PEMT uses S-adenosyl-L-methionine as a methyl donor.